Chlamydomonas_reinhardtii_SEED_model (FarukEfe/McMasterU-iGEM-2025-Modelling): Ubiquinone and other terpenoid-quinone biosynthesis
Organism: Chlamydomonas reinhardtii
21 reactions and 10 genes.
The model file names no subsystems; reactions are grouped by the subsystem or pathway that their identifiers have in BiGG, VMH, KEGG or MetaCyc, so a group may be only a fragment of its pathway.

- 2-Oxoglutarate + L-Tyrosine <-> L-Glutamate + p-hydroxyphenylpyruvate in the cytosol_0. L-Tyrosine:2-oxoglutarate aminotransferase (EC 2.6.1.1, 2.6.1.5, 2.6.1.57), encoded by Cre02.g097900.t1.2 or Cre06.g257950.t1.2 or Cre02.g147302.t1.1 or Cre09.g387726.t1.1.
- O2 + p-hydroxyphenylpyruvate -> CO2 + Homogentisate in the cytosol_0. 4 Hydroxyphenylpyruvate oxygen oxidoreductase hydroxylating decarboxylating (EC 1.13.11.27), encoded by Cre09.g398993.t1.1 or Cre09.g399030.t1.1.
- 2-Oxoglutarate + L-Tyrosine <-> L-Glutamate + p-hydroxyphenylpyruvate in the stroma_0. L-Tyrosine:2-oxoglutarate aminotransferase (EC 2.6.1.1, 2.6.1.5, 2.6.1.57), encoded by (Cre02.g097900.t1.2 or Cre06.g257950.t1.2 or Cre02.g147302.t1.1 or Cre09.g387726.t1.1) or Cre16.g672385.t1.1.
- O2 + p-hydroxyphenylpyruvate -> CO2 + Homogentisate in the stroma_0. 4 Hydroxyphenylpyruvate oxygen oxidoreductase hydroxylating decarboxylating d0 (EC 1.13.11.27), encoded by Cre09.g398993.t1.1 or Cre09.g399030.t1.1.
- Homogentisate + Solanesyl diphosphate -> CO2 + PPi + 2-Methyl-6-solanyl-1,4-benzoquinol in the stroma_0. all-trans-nonaprenyl-diphosphate:homogentisate nonaprenyltransferase(decarboxylating) (EC 2.5.1.-, 2.5.1.117), encoded by Cre06.g283750.t1.2.
- 2-Oxoglutarate + L-Tyrosine <-> L-Glutamate + p-hydroxyphenylpyruvate in the mitochondria_0. L-Tyrosine:2-oxoglutarate aminotransferase (EC 2.6.1.1, 2.6.1.5, 2.6.1.57), encoded by Cre02.g097900.t1.2 or Cre06.g257950.t1.2 or Cre02.g147302.t1.1 or Cre09.g387726.t1.1.
- 2-Oxoglutarate + L-Tyrosine <-> L-Glutamate + p-hydroxyphenylpyruvate in the peroxisome_0. L-Tyrosine:2-oxoglutarate aminotransferase (EC 2.6.1.1, 2.6.1.5, 2.6.1.57), encoded by Cre02.g097900.t1.2 or Cre06.g257950.t1.2 or Cre02.g147302.t1.1 or Cre09.g387726.t1.1.
- Chorismate <-> Isochorismate in the stroma_0. Chorismate hydroxymutase (EC 5.4.4.2, 5.4.99.6), encoded by unknown gene.
- 2-Oxoglutarate + H+ + Isochorismate -> CO2 + 2-Succinyl-5-enolpyruvyl-6-hydroxy-3-cyclohexene-1-carboxylate in the stroma_0. 2 succinyl 5 enolpyruvyl 6 hydroxy 3 cyclohexene 1 carboxylate synthase d0 (EC 2.2.1.9), encoded by unknown gene.
- 2-Succinyl-5-enolpyruvyl-6-hydroxy-3-cyclohexene-1-carboxylate -> Pyruvate + SHCHC in the stroma_0. 2-succinyl-6-hydroxy-2,4-cyclohexadiene-1-carboxylate synthase (EC 4.2.99.20), encoded by unknown gene.
- SHCHC -> H2O + Succinylbenzoate in the stroma_0. 1R 6R 6 hydroxy 2 succinylcyclohexa 2 4 diene 1 carboxylate hydrolyase 2 succinylbenzoate forming d0 (EC 4.2.1.113), encoded by unknown gene.
- NADPH + O2 + H+ + (E)-Cinnamate -> H2O + NADP + 4-Coumarate in the cytosol_0. trans-cinnamate,NADPH:oxygen oxidoreductase (4-hydroxylating) (EC 1.14.13.11), encoded by unknown gene.
- ATP + CoA + 4-Coumarate -> PPi + AMP + H+ + 4-Coumaroyl-CoA in the cytosol_0. 4-Coumarate:CoA ligase (AMP-forming) (EC 6.2.1.12), encoded by unknown gene.
- H2O + NAD + CoA + 4-Coumaroyl-CoA <-> NADH + Acetyl-CoA + 4-Hydroxybenzoyl-CoA in the cytosol_0. R08767, encoded by unknown gene.
- H2O + 4-Hydroxybenzoyl-CoA -> CoA + 2 H+ + 4-Hydroxybenzoate in the cytosol_0. 4-Hydroxybenzoyl-CoA hydrolase (EC 3.1.2.23), encoded by unknown gene.
- NADPH + O2 + H+ + (E)-Cinnamate -> H2O + NADP + 4-Coumarate in the endoplasmic_Reticulum_0. trans-cinnamate,NADPH:oxygen oxidoreductase (4-hydroxylating) (EC 1.14.13.11), encoded by unknown gene.
- H+ + Succinylbenzoyl-CoA -> H2O + 1,4-Dihydroxy-2-naphthoyl-CoA in the stroma_0. 4 2 carboxyphenyl 4 oxobutanoyl CoA dehydratase cyclizing d0 (EC 4.1.3.36), encoded by Cre02.g114250.t1.2.
- H2O + 1,4-Dihydroxy-2-naphthoyl-CoA -> CoA + H+ + 1-4-Dihydroxy-2-naphthoate in the stroma_0. 1 4 dihydroxy 2 naphthoyl CoA hydrolase d0 (EC 3.1.2.28), encoded by unknown gene.
- H+ + Succinylbenzoyl-CoA -> H2O + 1,4-Dihydroxy-2-naphthoyl-CoA in the peroxisome_0. 4 2 carboxyphenyl 4 oxobutanoyl CoA dehydratase cyclizing x0 (EC 4.1.3.36), encoded by Cre02.g114250.t1.2.
- H2O + 1,4-Dihydroxy-2-naphthoyl-CoA -> CoA + H+ + 1-4-Dihydroxy-2-naphthoate in the peroxisome_0. 1 4 dihydroxy 2 naphthoyl CoA hydrolase x0 (EC 3.1.2.28), encoded by unknown gene.
- 4-Hydroxybenzoate + Solanesyl diphosphate -> PPi + H+ + Nonaprenyl-4-hydroxybenzoate in the mitochondria_0. solanesyl-diphosphate:4-hydroxybenzoate nonaprenyltransferase (EC 2.5.1.39), encoded by Cre06.g291800.t1.2.